Pentose and glucuronate interconversions in Lactiplantibacillus plantarum
Subsystem of Lactobacillus plantarum strain Nizo1838 (Tjmoutinho/Lactobacillus), a genome-scale metabolic model of Lactiplantibacillus plantarum. It holds 8 reactions and 10 genes.
The model file names no subsystems; reactions are grouped by the subsystem or pathway that their identifiers have in BiGG, VMH, KEGG or MetaCyc, so a group may be only a fragment of its pathway.

1. Xylitol:NAD+ 2-oxidoreductase (D-xylulose-forming) (rxn01385_c), EC 1.1.1.9
   NAD + Xylitol ⇌ NADH + H+ + D-Lyxulose  (cytosol)
   Genes: 1590_._228_._peg_._1330

2. D-xylose aldose-ketose-isomerase (rxn01044_c), EC 5.3.1.5
   Xylose ⇌ D-Lyxulose  (cytosol)
   Genes: 1590_._228_._peg_._2014

3. ATP:D-ribulose 5-phosphotransferase (rxn01114_c), EC 2.7.1.16, 2.7.1.47
   ATP + D-Ribulose ⇌ ADP + H+ + D-Ribulose5-phosphate  (cytosol)
   Genes: 1590_._228_._peg_._2754

4. UTP:alpha-D-glucose-1-phosphate uridylyltransferase (rxn00213_c), EC 2.7.7.9
   UTP + Glucose-1-phosphate ⇌ PPi + UDP-glucose  (cytosol)
   Genes: 1590_._228_._peg_._121

5. L-ribulose-5-phosphate 3-epimerase (rxn02321_c), EC 5.-.-.-, 5.1.3.1, 5.1.3.22
   L-ribulose-5-phosphate ⇌ L-Xylulose 5-phosphate  (cytosol)
   Genes: 1590_._228_._peg_._193 or 1590_._228_._peg_._852

6. L-Arabitol:NADP+ 1-oxidoreductase (rxn01291_c), EC 1.1.1.21
   NADP + L-Lyxitol ⇌ NADPH + H+ + L-Arabinose  (cytosol)
   Genes: 1590_._228_._peg_._2777 or 1590_._228_._peg_._454

7. L-Arabinose aldose-ketose-isomerase (rxn01292_c), EC 5.3.1.4
   L-Arabinose ⇌ L-Ribulose  (cytosol)
   Genes: 1590_._228_._peg_._2128

8. L-xylulose 1-phosphate glycolaldehyde-lyase (glycerone-phosphate-forming) (rxn01308_c), EC 4.1.2.19
   L-Xylulose 1-phosphate ⇌ Glycerone-phosphate + Glycolaldehyde  (cytosol)
   Genes: 1590_._228_._peg_._1004